# Cardiolipin Biosynthesis CL(22:5(4Z,7Z,10Z,13Z,16Z)/14:0/22:6(4Z,7Z,10Z,13Z,16Z,19Z)/22:6(4Z,7Z,10Z,13Z,16Z,19Z)) (SMP0229739)

Organism: Homo sapiens
Category: Metabolite Pathway / Metabolic

## Description
Cardiolipin (CL) is an important component of the inner mitochondrial membrane where it constitutes about 20% of the total lipid composition. It is essential for the optimal function of numerous enzymes that are involved in mitochondrial energy metabolism (Wikipedia). Cardiolipin biosynthesis occurs mainly in the mitochondria, but there also exists an alternative synthesis route for CDP-diacylglycerol that takes place in the endoplasmic reticulum. This second route may supplement this pathway. All membrane-localized enzymes are coloured dark green in the image. First, dihydroxyacetone phosphate (or glycerone phosphate) from glycolysis is used by the cytosolic enzyme glycerol-3-phosphate dehydrogenase [NAD(+)] to synthesize sn-glycerol 3-phosphate. Second, the mitochondrial outer membrane enzyme glycerol-3-phosphate acyltransferase esterifies an acyl-group to the sn-1 position of sn-glycerol 3-phosphate to form 1-acyl-sn-glycerol 3-phosphate (lysophosphatidic acid or LPA). Third, the enzyme 1-acyl-sn-glycerol-3-phosphate acyltransferase converts LPA into phosphatidic acid (PA or 1,2-diacyl-sn-glycerol 3-phosphate) by esterifying an acyl-group to the sn-2 position of the glycerol backbone. PA is then transferred to the inner mitochondrial membrane to continue cardiolipin synthesis. Fourth, magnesium-dependent phosphatidate cytidylyltransferase catalyzes the conversion of PA into CDP-diacylglycerol. Fifth, CDP-diacylglycerol--glycerol-3-phosphate 3-phosphatidyltransferase synthesizes phosphatidylglycerophosphate (PGP). Sixth, phosphatidylglycerophosphatase and protein-tyrosine phosphatase dephosphorylates PGP to form phosphatidylglycerol (PG). Last, cardiolipin synthase catalyzes the synthesis of cardiolipin by transferring a phosphatidyl group from a second CDP-diacylglycerol to PG. It requires a divalent metal cation cofactor.

## Proteins
Glycerol-3-phosphate dehydrogenase [NAD(+)], cytoplasmic (GPD1, P21695); 1-Acyl-sn-glycerol-3-phosphate acyltransferase epsilon (AGPAT5, Q9NUQ2); Phosphatidate cytidylyltransferase 2 (CDS2, O95674); CDP-diacylglycerol--glycerol-3-phosphate 3-phosphatidyltransferase, mitochondrial (PGS1, Q32NB8); Phosphatidylglycerophosphatase and protein-tyrosine phosphatase 1 (PTPMT1, Q8WUK0); Cardiolipin synthase (CRLS1, Q9UJA2); Glycerol-3-phosphate acyltransferase

## Genes in the diagram
GPAM

## Metabolites
CDP-DG(22:6(4Z,7Z,10Z,13Z,16Z,19Z)/22:6(4Z,7Z,10Z,13Z,16Z,19Z)); Coenzyme A; Cytidine monophosphate; Cytidine triphosphate; Dihydroxyacetone phosphate; Glycerol 3-phosphate; Hydrogen Ion; LysoPA(22:5(4Z,7Z,10Z,13Z,16Z)/0:0); NAD; NADH; Osbondoyl-CoA; PA(22:5(4Z,7Z,10Z,13Z,16Z)/14:0); PG(16:0/16:0); Phosphate; Pyrophosphate; Tetradecanoyl-CoA ; Water

## Reactions among these elements
1. Dihydroxyacetone phosphate + NADH => Glycerol 3-phosphate + NAD; catalysed by Glycerol-3-phosphate dehydrogenase [NAD(+)], cytoplasmic (GPD1)
2. Osbondoyl-CoA + Glycerol 3-phosphate => Coenzyme A + LysoPA(22:5(4Z,7Z,10Z,13Z,16Z)/0:0); catalysed by Glycerol-3-phosphate acyltransferase (GPAM)

## References
PMID 16678169, PMID 21173190, PMID 22409430, PMID 16460752, PMID 24549054, PMID 7772607, PMID 14702039, PMID 17974005